One subsystem of Path2Models BMID000000142708, a genome-scale metabolic model of Oligotropha carboxidovorans (strain ATCC 49405 / DSM 1227 / OM5): 19 reactions and 26 genes.
The model assigns no subsystems; reactions are grouped by the KEGG pathway of their KEGG reaction, so a group may be only a fragment of its pathway. Arrows are two-way because the pipeline did not curate directions.

reaction | equation | compartment | EC | gene rule | PMID
alpha-D-Glucose 6-phosphate ketol-isomerase | beta-D-fructofuranose 6-phosphate(2-) <=> alpha-D-glucose 6-phosphate(2-) | intracellular | 5.3.1.9 | OCA5_c28910 | -
alpha-D-Glucose 1-phosphate 1,6-phosphomutase | alpha-D-glucose 6-phosphate(2-) <=> alpha-D-glucose 1-phosphate(2-) | intracellular | 5.4.2.10, 5.4.2.2, 5.4.2.5, 5.4.2.6, 5.4.2.8 | OCA5_c05810 or MetaCyc_GJPZ_581_MONOMER | -
UTP:alpha-D-glucose-1-phosphate uridylyltransferase | H(+) + diphosphate(3-) + UDP-D-glucose(2-) <=> H(+) + UTP (3-) + alpha-D-glucose 1-phosphate(2-) | intracellular | 2.7.7.9 | OCA5_c30220 or MetaCyc_GJPZ_3020_MONOMER | -
UDP-glucose glucophosphohydrolase | H2O + UDP-D-glucose(2-) <=> 2 H(+) + UMP(2-) + alpha-D-glucose 1-phosphate(2-) | intracellular | 3.6.1.45, 3.6.1.8, 3.6.1.9 | OCA5_c19260 | -
CTP:alpha-D-glucose-1-phosphate cytidylyltransferase | H(+) + diphosphate(3-) + CDP-D-glucose(2-) <=> H(+) + CTP(3-) + alpha-D-glucose 1-phosphate(2-) | intracellular | 2.7.7.33 | OCA5_c33270 or MetaCyc_GJPZ_3325_MONOMER | -
1,4-alpha-D-Glucan:orthophosphate alpha-D-glucosyltransferase | linear maltodextrin + alpha-D-glucose 1-phosphate(2-) <=> starch + phosphate | intracellular | 2.4.1.1 | OCA5_c00790 | -
1,4-alpha-D-Glucan:1,4-alpha-D-glucan 6-alpha-D-(1,4-alpha-D-glucano)-transferase | linear maltodextrin <=> starch | intracellular | 2.4.1.18 | OCA5_c10320 | -
1,4-alpha-D-Glucan glucanohydrolase | starch <=> starch + H2O | intracellular | 3.2.1.1 | OCA5_c10330 | -
R09995 | alpha,alpha-trehalose <=> starch | intracellular | - | OCA5_c10290 or OCA5_c10300 or OCA5_c10310 | -
ATP:alpha-D-glucose 6-phosphotransferase | H(+) + alpha-D-glucose 6-phosphate(2-) + ADP <=> ATP + alpha-D-glucose | intracellular | 2.7.1.1, 2.7.1.2 | OCA5_c26230 | -
maltose glucohydrolase | maltose + H2O <=> 2 alpha-D-glucose | intracellular | 3.2.1.20 | OCA5_c10350 | -
alpha-D-Glucose 6-phosphate phosphohydrolase | H2O + alpha-D-glucose 6-phosphate(2-) <=> phosphate + alpha-D-glucose | intracellular | 3.1.3.9 | OCA5_c26230 | -
UDPglucose:D-glucose-6-phosphate 1-alpha-D-glucosyltransferase | H(+) + UDP + alpha,alpha-trehalose 6-phosphate(2-) <=> alpha-D-glucose 6-phosphate(2-) + UDP-D-glucose(2-) | intracellular | 2.4.1.15 | OCA5_c33300 or MetaCyc_GJPZ_3328_MONOMER | -
UDP-glucose:NAD+ 6-oxidoreductase | H2O + UDP-D-glucose(2-) + 2 NAD(+) <=> 3 H(+) + 2 NADH(2-) + UDP-alpha-D-glucuronate(3-) | intracellular | 1.1.1.22 | OCA5_c05770 or OCA5_c19070 or MetaCyc_GJPZ_577_MONOMER or MetaCyc_GJPZ_1907_MONOMER | -
UDP-glucuronate 4-epimerase | UDP-alpha-D-galacturonate <=> UDP-alpha-D-glucuronate(3-) | intracellular | 5.1.3.6 | OCA5_c26390 | -
Trehalose-6-phosphate phosphohydrolase | H2O + alpha,alpha-trehalose 6-phosphate(2-) <=> alpha,alpha-trehalose + phosphate | intracellular | 3.1.3.12 | OCA5_c33310 or MetaCyc_GJPZ_3329_MONOMER | -
Maltose alpha-D-glucosylmutase | alpha,alpha-trehalose <=> maltose | intracellular | 5.4.99.16, 5.4.99.6 | OCA5_c10330 | -
1,4-alpha-D-Glucan:1,4-alpha-D-glucan 4-alpha-D-glycosyltransferase | maltose <=> D-glucopyranose + linear maltodextrin | intracellular | 2.4.1.25 | OCA5_c10350 | -
alpha-maltose 1-phosphate:(1->4)-alpha-D-glucan 4-alpha-D-maltosyltransferase | linear maltodextrin + phosphate <=> alpha-maltose 1-phosphate + linear maltodextrin | intracellular | 2.4.99.16 | OCA5_c10340 | -

Subsystem: Starch and sucrose metabolism